One subsystem of L_lactis_310 (DriesClose/Validation-PaRMMoSaHN), a genome-scale metabolic model of an organism or community that the file does not name: 17 reactions and 3 genes.

1. ATP:2'-deoxy-5-hydroxymethylcytidine-5'-diphosphate phosphotransferase, EC 2.7.4.6
   ATP + 2'-Deoxy-5-hydroxymethylcytidine-5'-diphosphate ⇌ ADP + 2'-Deoxy-5-hydroxymethylcytidine-5'-triphosphate  (cytosol)
   Genes: MAHDIM_11880

2. ATP:UDP phosphotransferase, EC 2.7.4.6
   ATP + UDP ⇌ ADP + UTP  (cytosol)
   Genes: MAHDIM_11880

3. ATP:GDP phosphotransferase, EC 2.7.4.6
   ATP + GDP ⇌ ADP + GTP  (cytosol)
   Genes: MAHDIM_11880

4. ATP:nucleoside-diphosphate phosphotransferase, EC 2.7.4.6
   ATP + NDP ⇌ ADP + NTP  (cytosol)
   Genes: MAHDIM_11880

5. ATP:CDP phosphotransferase, EC 2.7.4.6
   ATP + CDP ⇌ ADP + CTP  (cytosol)
   Genes: MAHDIM_11880

6. ATP:IDP phosphotransferase, EC 2.7.4.6
   ATP + IDP ⇌ ADP + ITP  (cytosol)
   Genes: MAHDIM_11880

7. ATP:dTDP phosphotransferase, EC 2.7.4.6
   ATP + dTDP ⇌ ADP + TTP  (cytosol)
   Genes: MAHDIM_11880

8. ATP:dIDP phosphotransferase, EC 2.7.4.6
   ATP + dIDP ⇌ ADP + dITP  (cytosol)
   Genes: MAHDIM_11880

9. ATP:dADP phosphotransferase, EC 2.7.4.6
   ATP + dADP ⇌ ADP + dATP  (cytosol)
   Genes: MAHDIM_11880

10. ATP:dGDP phosphotransferase, EC 2.7.4.6
   ATP + dGDP ⇌ ADP + dGTP  (cytosol)
   Genes: MAHDIM_11880

11. ATP:dCDP phosphotransferase, EC 2.7.4.6
   ATP + dCDP ⇌ ADP + dCTP  (cytosol)
   Genes: MAHDIM_11880

12. ATP:dUDP phosphotransferase, EC 2.7.4.6
   ATP + dUDP ⇌ ADP + dUTP  (cytosol)
   Genes: MAHDIM_11880

13. 2'-Deoxyadenosine 5'-diphosphate:oxidized-thioredoxin 2'-oxidoreductase, EC 1.17.4.1
   ADP + trdrd → H2O + dADP + trdox  (cytosol)
   Genes: MAHDIM_05965 and MAHDIM_05970

14. 2'-Deoxyribonucleoside diphosphate:oxidized-thioredoxin 2'-oxidoreductase, EC 1.17.4.1
   H2O + trdox + 2'-Deoxyribonucleoside diphosphate ⇌ trdrd + Ribonucleoside diphosphate  (cytosol)
   Genes: MAHDIM_05965 and MAHDIM_05970

15. 2'-Deoxyguanosine 5'-diphosphate:oxidized-thioredoxin 2'-oxidoreductase, EC 1.17.4.1
   GDP + trdrd → H2O + dGDP + trdox  (cytosol)
   Genes: MAHDIM_05965 and MAHDIM_05970

16. 2'-Deoxyuridine 5'-diphosphate:oxidized-thioredoxin 2'-oxidoreductase, EC 1.17.4.1
   UDP + trdrd → H2O + dUDP + trdox  (cytosol)
   Genes: MAHDIM_05965 and MAHDIM_05970

17. 2'-Deoxycytidine diphosphate:oxidized-thioredoxin 2'-oxidoreductase, EC 1.17.4.1
   CDP + trdrd → H2O + dCDP + trdox  (cytosol)
   Genes: MAHDIM_05965 and MAHDIM_05970

Genes: MAHDIM_11880, MAHDIM_05965, MAHDIM_05970

Subsystem: guanosine deoxyribonucleotides de novo biosynthesis I